AGORA2 Stenotrophomonas maltophilia K279a: Alanine and aspartate metabolism
Organism: Stenotrophomonas maltophilia K279a
13 reactions and 20 genes.

1. 2-oxosuccinamate amidohydrolase (2OSAHL)
   2-Oxosuccinamate + Water ⇌ Ammonium + Oxaloacetate  (cytosol)
   Genes: WP_012478778.1

2. Aspartate Transaminase (ASPTA), EC 2.6.1.1
   2-Oxoglutarate + L-aspartate ⇌ L-glutamate + Oxaloacetate  (cytosol)
   Genes: 522373.3.1038.peg or 522373.3.177.peg or 522373.3.4164.peg

3. Alanine Racemase (ALAR), EC 5.1.1.1
   L-alanine ⇌ D-alanine  (cytosol)
   Genes: 522373.3.536.peg

4. D-alanine--D-alanine ligase (EC 6.3.2.4) (ALAALA)
   2 D-alanine + ATP → ADP + D-Alanyl-D-alanine + proton + hydrogenphosphate  (cytosol)

5. D-Amino acid dehydrogenase (DAAD), EC 1.4.99.1
   D-alanine + Flavin adenine dinucleotide oxidized + Water → Flavin adenine dinucleotide reduced + Ammonium + Pyruvate  (cytosol)
   Genes: SMLT_RS02710 or SMLT_RS16455

6. ala-L[c]:3-oxopropanoate aminotransferase (L_ALAOPAT), EC 2.6.1.18
   2-methyl-3-oxopropanoate + L-alanine ⇌ (S)-3-aminoisobutyric acid + Pyruvate  (cytosol)
   Genes: SMLT_RS07550

7. N-Acetyl-L-Aspartate Amidohydrolase (NACASPAH), EC 3.5.1.15
   N-acetyl-L-aspartate(2-) + Water → Acetate + L-aspartate  (cytosol)
   Genes: WP_005411938.1 or SMLT_RS01205 or SMLT_RS12185

8. Argininosuccinate Synthase (ARGSS), EC 6.3.4.5
   L-aspartate + ATP + L-citrulline → AMP + N(omega)-(L-Arginino)succinate + proton + Diphosphate  (cytosol)
   Genes: 522373.3.3095_23.peg

9. Argininosuccinate Lyase (ARGSL), EC 4.3.2.1
   N(omega)-(L-Arginino)succinate ⇌ L-arginine + Fumarate  (cytosol)
   Genes: 522373.3.2989_25.peg or 522373.3.3090_26.peg

10. Asparagine Synthase (Glutamine-Hydrolysing) (ASNS1), EC 6.3.5.4
   L-aspartate + ATP + L-glutamine + Water → AMP + L-asparagine + L-glutamate + proton + Diphosphate  (cytosol)
   Genes: 522373.3.1457_11.peg or 522373.3.3001_11.peg or 522373.3.567_11.peg

11. L-Asparagine:hydroxylamine gamma-aspartyltransferase (HAGAT)
   L-asparagine + proton + Hydroxylamine ⇌ L-Aspartylhydroxamate + Ammonium  (cytosol)
   Genes: WP_005418950.1

12. L-Asparagine Amidohydrolase / Cyanoamino Acid Metabolism / Nitrogen Metabolism Ec:3.5.1.1 Ec:3.5.1.38 (r0127)
   L-asparagine + Water → L-aspartate + Ammonium  (cytosol)
   Genes: 522373.3.2066_15.peg or 522373.3.834_15.peg

13. L-aspartase (ASPT), EC 4.3.1.1
   L-aspartate → Fumarate + Ammonium  (cytosol)